Pathway: Glutathione metabolism - Borreliella burgdorferi JD1
KEGG pathway bbj00480
Organism: Borreliella burgdorferi JD1 (Prokaryotes > Bacteria > Spirochaetota > Borreliella)
Projected from a reference pathway through KEGG orthologs, so not all of it need apply to this organism.
Only part of this genome's gene assignments is listed here.
Class: Metabolism > Metabolism of other amino acids

[Reactions]
  NADP+ => NADPH. 6-Phospho-D-gluconate + NADP+ <=> D-Ribulose 5-phosphate + CO2 + NADPH + H+ (R01528, EC 1.1.1.44). Catalysed by 6-phosphogluconate dehydrogenase: gnd (BbuJD1_0561).
  NADP+ => NADPH. beta-D-Glucose 6-phosphate + NADP+ <=> D-Glucono-1,5-lactone 6-phosphate + NADPH + H+ (R02736, EC 1.1.1.363, 1.1.1.49). Catalysed by glucose-6-phosphate 1-dehydrogenase: zwf (BbuJD1_0636).
